AGORA2 Streptococcus agalactiae CCUG 24810: Histidine metabolism
Organism: Streptococcus agalactiae CCUG 24810
13 reactions and 7 genes.

1. ATP phosphoribosyltransferase (ATPPRT), EC 2.4.2.17
   ATP + 5-Phospho-alpha-D-ribose 1-diphosphate → Diphosphate + 1-(5-Phosphoribosyl)-ATP  (cytosol)

2. phosphoribosyl-ATP pyrophosphatase (PRATPP), EC 3.6.1.31
   H2O + 1-(5-Phosphoribosyl)-ATP → H+ + Diphosphate + 1-(5-Phosphoribosyl)-AMP  (cytosol)

3. phosphoribosyl-AMP cyclohydrolase (PRAMPC), EC 3.5.4.19
   H2O + 1-(5-Phosphoribosyl)-AMP → 1-(5-Phosphoribosyl)-5-[(5-phosphoribosylamino)methylideneamino]imidazole-4-carboxamide  (cytosol)

4. 1-(5-phosphoribosyl)-5-[(5-phosphoribosylamino)methylideneamino)imidazole-4-carboxamide isomerase (PRMICI), EC 5.3.1.16
   1-(5-Phosphoribosyl)-5-[(5-phosphoribosylamino)methylideneamino]imidazole-4-carboxamide ⇌ 5-[(5-phospho-1-deoxyribulos-1-ylamino)methylideneamino]-1-(5-phosphoribosyl)imidazole-4-carboxamide  (cytosol)

5. Imidazole-glycerol-3-phosphate synthase (IG3PS), EC 2.4.2.-
   L-glutamine + 5-[(5-phospho-1-deoxyribulos-1-ylamino)methylideneamino]-1-(5-phosphoribosyl)imidazole-4-carboxamide → 5-Amino-1-(5-Phospho-D-ribosyl)imidazole-4-carboxamide + D-erythro-1-(Imidazol-4-yl)glycerol 3-phosphate + L-glutamate + H+  (cytosol)

6. imidazoleglycerol-phosphate dehydratase (IGPDH), EC 4.2.1.19
   D-erythro-1-(Imidazol-4-yl)glycerol 3-phosphate → H2O + 3-(Imidazol-4-yl)-2-oxopropyl phosphate  (cytosol)

7. Histidinol-phosphate aminotransferase (EC 2.6.1.9) (HSTPTr)
   2-Oxoglutarate + L-Histidinol phosphate ⇌ L-glutamate + 3-(Imidazol-4-yl)-2-oxopropyl phosphate  (cytosol)

8. formimidoylglutamase (FGLU), EC 3.5.3.8
   N-Formimidoyl-L-glutamate + H2O + H+ → Formamide + L-glutamate  (cytosol)
   Genes: SAG0052_RS114455

9. histidinol-phosphatase (HISTP), EC 3.1.3.15
   H2O + L-Histidinol phosphate → L-Histidinol + phosphate  (cytosol)
   Genes: 1154808.3.916_11.peg or 1154808.3.917_11.peg

10. histidinol dehydrogenase (HISTD), EC 1.1.1.23
   H2O + L-Histidinol + 2 NAD+ → 3 H+ + L-histidine + 2 NADH  (cytosol)

11. Histidine Decarboxylase (HISDC), EC 4.1.1.22, 4.1.1.28
   H+ + L-histidine → CO2 + Histamine  (cytosol)
   Genes: WP_000019267.1 or SAG0052_RS113035

12. Imidazole Acetaldeyde Dehydrogenase (IMACTD), EC 1.2.1.3
   H2O + imidazole-4-acetaldehyde + NAD+ → 2 H+ + imidazol-4-ylacetate + NADH  (cytosol)
   Genes: WP_000323650.1

13. N-Formyl-L-aspartate amidohydrolase (NFASPAH)
   H2O + N-Formyl-L-aspartate ⇌ L-aspartate + Formate  (cytosol)
   Genes: SAG0052_RS120255